One subsystem of agita_genomic (mishakula-group/Dechloromonas_agitata_GSM), a genome-scale metabolic model of an organism or community that the file does not name: 18 reactions and 2 genes.

reaction | equation | compartment | EC | gene rule | PMID
ethanol:NAD+ oxidoreductase | NAD-c0 + Ethanol-c0 ⇌ H+-c0 + NADH-c0 + Acetaldehyde-c0 | cytosol | 1.1.1.1 | NZ_KI912532_1_1578478_1579611 | -
retinol:NAD+ oxidoreductase | NAD-c0 + Retinol-c0 ⇌ H+-c0 + NADH-c0 + Retinal-c0 | cytosol | 1.1.1.1 | NZ_KI912532_1_1578478_1579611 | -
Propane-1,3-diol:NAD+ 1-oxidoreductase | H+-c0 + NADH-c0 + Propanal-c0 ⇌ NAD-c0 + Optal-c0 | cytosol | 1.1.1.202 | NZ_KI912532_1_1578478_1579611 | -
Glycerol:NAD+ oxidoreductase | NAD-c0 + Glycerol-c0 → H+-c0 + NADH-c0 + D-Glyceraldehyde-c0 | cytosol | 1.1.1.21, 1.1.1.139 | NZ_KI912532_1_1578478_1579611 or NZ_KI912532_1_2258826_2259962 | - Closed in the default model.
Phenylethylalcohol:NAD+ oxidoreductase | NAD-c0 + 2-phenylethanol-c0 ⇌ H+-c0 + NADH-c0 + alpha-Tolualdehyde-c0 | cytosol | 1.1.1.1 | NZ_KI912532_1_1578478_1579611 | -
4-Hydroxyphenylethanol:NAD+ oxidoreductase | NAD-c0 + Tyrosol ⇌ H+-c0 + NADH-c0 + 4-Hydroxyphenylacetaldehyde-c0 | cytosol | 1.1.1.1 | NZ_KI912532_1_1578478_1579611 | -
rxn03282 | NAD-c0 + 5beta-Cholestane-3alpha,7alpha,26-triol ⇌ H+-c0 + NADH-c0 + 3alpha,7alpha-Dihydroxy-5beta-cholestan-26-al | cytosol | 1.1.1.1 | NZ_KI912532_1_1578478_1579611 | -
3,4-dihydroxyphenylethyleneglycol:NAD+ oxidoreductase | NAD-c0 + 3,4-Dihydroxyphenylethyleneglycol-c0 ⇌ H+-c0 + NADH-c0 + 3,4-Dihydroxymandelaldehyde-c0 | cytosol | 1.1.1.1 | NZ_KI912532_1_1578478_1579611 | -
3-Methylbutanol:NAD(P) oxidoreductase | NAD-c0 + Isoamyl alcohol-c0 ⇌ H+-c0 + NADH-c0 + 3-Methylbutanal-c0 | cytosol | 1.1.1.1 | NZ_KI912532_1_1578478_1579611 | -
1-hydroxymethylnaphthalene:NAD+ oxidoreductase | NAD-c0 + 1-Naphthalenemethanol ⇌ H+-c0 + NADH-c0 + 1-Naphthaldehyde | cytosol | 1.1.1.1 | NZ_KI912532_1_1578478_1579611 | -
(2-naphthyl)methanol:NAD+ oxidoreductase | NAD-c0 + (2-Naphthyl)methanol ⇌ H+-c0 + NADH-c0 + 2-Naphthaldehyde | cytosol | 1.1.1.1 | NZ_KI912532_1_1578478_1579611 | -
Trichloroethanol:NAD+ oxidoreductase | H+-c0 + NADH-c0 + Chloral hydrate → H2O-c0 + NAD-c0 + Trichloroethanol | cytosol | 1.1.1.1 | NZ_KI912532_1_1578478_1579611 | -
alcophosphamide:NAD+ oxidoreductase | H+-c0 + NADH-c0 + Aldophosphamide ⇌ NAD-c0 + Alcophosphamide | cytosol | 1.1.1.1 | NZ_KI912532_1_1578478_1579611 | -
2-phenyl-1,3-propanediol monocarbamate:NAD+ oxidoreductase | NAD-c0 + 2-Phenyl-1,3-propanediol monocarbamate ⇌ H+-c0 + NADH-c0 + 3-Carbamoyl-2-phenylpropionaldehyde | cytosol | 1.1.1.1 | NZ_KI912532_1_1578478_1579611 | -
pyruvate ferredoxin oxidoreductase | H+-c0 + CO2-c0 + Acetyl-CoA-c0 + 2 Reducedferredoxin-c0 ⇌ Pyruvate-c0 + CoA-c0 + 2 Oxidizedferredoxin-c0 | cytosol | 1.2.7.1 | - | -
4-hydroxy-5-phenyltetrahydro-1,3-oxazin-2-one:NAD+ oxidoreductase | NAD-c0 + 4-Hydroxy-5-phenyltetrahydro-1,3-oxazin-2-one ⇌ H+-c0 + NADH-c0 + 5-Phenyl-1,3-oxazinane-2,4-dione | cytosol | 1.1.1.1 | NZ_KI912532_1_1578478_1579611 | -
trans-3-Chloro-2-propene-1-ol:NAD+ oxidoreductase | NAD-c0 + trans-3-Chloro-2-propene-1-ol ⇌ H+-c0 + NADH-c0 + 3-Chloroallyl aldehyde | cytosol | 1.1.1.1 | NZ_KI912532_1_1578478_1579611 | -
cis-3-Chloro-2-propene-1-ol:NAD+ oxidoreductase | NAD-c0 + cis-3-Chloro-2-propene-1-ol ⇌ H+-c0 + NADH-c0 + cis-3-Chloroallyl aldehyde | cytosol | 1.1.1.1 | NZ_KI912532_1_1578478_1579611 | -

Subsystem: pyruvate fermentation to ethanol III